1689.0 (lanl/friendlyNets): ubiquinol-8 biosynthesis (eukaryotic)
Organism: Bifidobacterium dentium
3 reactions.
The model file names no subsystems; reactions are grouped by the subsystem or pathway that their identifiers have in BiGG, VMH, KEGG or MetaCyc, so a group may be only a fragment of its pathway.

1. RXN-9277 (rxn25474_c0), EC 1.14.13.-
   NADPH + O2 + H+ + 3-Octaprenyl-4-hydroxybenzoate → 3,4-dihydroxy-5-all-trans-octaprenylbenzoate + H2O + NADP  (cytosol)

2. 3-octaprenyl-4,5-dihydroxybenzoate methyltransferase (rxn22114_c0), EC 2.1.1.114
   S-Adenosyl-L-methionine + 3,4-dihydroxy-5-all-trans-octaprenylbenzoate → S-Adenosyl-homocysteine + H+ + 3-(3,7,11,15,19,23-octamethyltetracosa-2,6,10,14,18,22-hexaenyl) -4-hydroxy-5-methoxy-benzoic acid  (cytosol)

3. RXN-9283 (rxn25479_c0), EC 4.1.1.-
   3-(3,7,11,15,19,23-octamethyltetracosa-2,6,10,14,18,22-hexaenyl) -4-hydroxy-5-methoxy-benzoic acid + H+ → CO2 + 2-Octaprenyl-6-methoxyphenol  (cytosol)